One subsystem of AGORA2 Bacteroides sp 2 1 7, a genome-scale metabolic model of Bacteroides sp 2 1 7, version 2.01: 10 reactions and 14 genes.

reaction | equation | compartment | EC | gene rule | PMID
arabinose-5-phosphate isomerase | D-ribulose 5-phosphate(2-) <=> D-Arabinose 5-phosphate | cytosol | 5.3.1.13 | 457388.5.peg.612 | -
glucuronate isomerase (D-glucuronate) | D-glucuronate <=> D-Fructuronate | cytosol | 5.3.1.12 | 457388.5.peg.345 | -
Mannonate oxidoreductase | D-Mannonate + Nicotinamide adenine dinucleotide <=> D-Fructuronate + proton + Nicotinamide adenine dinucleotide - reduced | cytosol | 1.1.1.57 | 457388.5.peg.2983 | -
glucuronate isomerase (D-galacturonate) | D-Galacturonate <=> D-Tagaturonate | cytosol | 5.3.1.12 | 457388.5.peg.345 | -
D-mannonate hydrolyase | D-Mannonate => 2-Dehydro-3-deoxy-D-gluconate + Water | cytosol | 4.2.1.8 | 457388.5.peg.2984 | -
2-dehydro-3-deoxygluconokinase | 2-Dehydro-3-deoxy-D-gluconate + ATP => 2-Dehydro-3-deoxy-D-gluconate 6-phosphate + ADP + proton | cytosol | 2.7.1.178, 2.7.1.45 | 457388.5.peg.343 | -
L-ribulose-5-phosphate 3-epimerase | L-Ribulose 5-phosphate <=> L-Xylulose 5-phosphate | cytosol | 5.1.3.22, 5.-.-.- | 457388.5.3124_38.peg | -
Rhamnulokinase | ATP + L-xylulose <=> ADP + proton + L-Xylulose 1-phosphate | cytosol | 2.7.1.5 | 457388.5.peg.1047 | -
UDPglucoseNAD+ oxidoreductase | Water + 2 Nicotinamide adenine dinucleotide + UDPglucose <=> 3 proton + 2 Nicotinamide adenine dinucleotide - reduced + UDP-D-glucuronate | cytosol | 1.1.1.22 | 457388.5.peg.1061 or 457388.5.peg.1894 or 457388.5.peg.2586 or 457388.5.peg.2813 or (457388.5.peg.4109 and 457388.5.peg.952) | -
xylose isomerase | aldehydo-D-xylose <=> D-xylulose | cytosol | 5.3.1.5 | 457388.5.peg.1648 | -

Subsystem: Pentose and glucuronate interconversions